Arginine and proline metabolism in Cutibacterium acnes SK137
Subsystem of 553199.9 (emmamglass/PATHGENN), a genome-scale metabolic model of Cutibacterium acnes SK137. It holds 29 reactions and 30 genes.
The model file names no subsystems; reactions are grouped by the subsystem or pathway that their identifiers have in BiGG, VMH, KEGG or MetaCyc, so a group may be only a fragment of its pathway.
The model names genes by KEGG entries, such as bac:BamMC406_5161. These are probably homologs, not this organism's own genes.

reaction | equation | compartment | EC | gene rule | PMID
rxn05124_c: rxn05124 | gamma-L-Glutamylputrescine + H2O + O2 -> gamma-glutamyl-gamma-butyraldehyde + NH3 + H2O2 | cytosol | 1.4.3.-, 1.4.3.M3 | bac:BamMC406_5161 | -
rxn38142_c: 4-Guanidinobutanamide amidohydrolase | 4-Guanidinobutanamide + H2O -> 4-Guanidinobutanoate + NH3 | cytosol | 3.5.1.4 | bsed:DN745_04490 or lagg:B0E33_10030 or vei:Veis_0353 or pac:PPA2054 or paw:PAZ_c21420 | -
rxn01461_c: L-Arginine:4-Aminobutanoate Amidinotransferase | L-Arginine + GABA <-> 4-Guanidinobutanoate + Ornithine | cytosol | 2.1.4.1 | pak:HMPREF0675_3699 | -
rxn38121_c: 2-N-acetyl-L-ornithine:L-glutamate N-acetyltransferase | N-Acetylornithine + L-Glutamate <-> Ornithine + N-Acetyl-L-glutamate | cytosol | 2.3.1.35 | pak:HMPREF0675_4394 | -
rxn31977_c: Ornithine Decarboxylase | Ornithine + H+ -> CO2 + Putrescine | cytosol | 4.1.1.17 | nsh:GXM_10276 | -
rxn00855_c: Acetyl-Coa:Putrescine N-Acetyltransferase | Acetyl-CoA + Putrescine -> N-Acetylputrescine + CoA + H+ | cytosol | 2.3.1.57 | pnu:Pnuc_1664 | -
rxn31997_c: N-Acetylputrescine:oxygen | H2O + O2 + N-Acetylputrescine -> NH3 + H2O2 + N4-Acetylaminobutanal | cytosol | 1.4.3.4 | pak:HMPREF0675_3297 | -
rxn33696_c: N4-Acetylaminobutanal:NAD+ oxidoreductase | N4-Acetylaminobutanal + H2O + NAD <-> 4-Acetamidobutanoate + NADH + 2 H+ | cytosol | 1.2.1.3 | sld:T261_0279 | -
rxn00471_c: L-Ornithine Ammonia-Lyase (Cyclizing; L-Proline-Forming) | Ornithine -> L-Proline + NH3 | cytosol | 4.3.1.12 | car:cauri_1343 | -
rxn00933_c: Proline Racemase | L-Proline -> D-Proline | cytosol | 5.1.1.4 | hdi:HDIA_0807 | -
rxn15368_c: 5-Aminopentanoate:lipoate oxidoreductase (cyclizing) | (R)-Lipoic acid + 5-Aminopentanoate <-> Dihydrolipoate + D-Proline | cytosol | 1.21.4.1 | pak:HMPREF0675_5353 | -
rxn38909_c: 1-pyrroline-5-carboxylate reductase | NADP + L-Proline <-> NADPH + 2 H+ + 1-Pyrroline-5-carboxylate | cytosol | 1.5.1.2 | pac:PPA0319 or acij:JS278_00711 | -
rxn38910_c: 1-pyrroline-5-carboxylate reductase | NAD + L-Proline <-> NADH + 2 H+ + 1-Pyrroline-5-carboxylate | cytosol | 1.5.1.2 | pac:PPA0319 or acij:JS278_00711 | -
rxn28051_c: Carbamoyl-phosphate:L-ornithine carbamoyltransferase | Ornithine + Carbamoylphosphate -> Phosphate + H+ + Citrulline | cytosol | 2.1.3.3 | pac:PPA0584 | -
rxn30332_c: ACETYLGLUTKIN-RXN | ATP + N-Acetyl-L-glutamate <-> n-acetylglutamyl-phosphate + ADP | cytosol | 2.7.2.8 | pac:PPA1348 | -
rxn30339_c: N-Acetyl-G-Glutamyl-Phosphate Reductase, Irreversible, Mitochondrial | NADPH + H+ + n-acetylglutamyl-phosphate <-> 2-Acetamido-5-oxopentanoate + NADP + Phosphate | cytosol | 1.2.1.38 | pak:HMPREF0675_4395 | -
rxn30089_c: 2-N-acetyl-L-ornithine:2-oxoglutarate 5-aminotransferase | 2-Oxoglutarate + N-Acetylornithine <-> L-Glutamate + 2-Acetamido-5-oxopentanoate | cytosol | 2.6.1.11 | pak:HMPREF0675_4392 | -
rxn38123_c: ATP-L-glutamate 5-phosphotransferase | ATP + L-Glutamate <-> L-Glutamyl 5-phosphate + ADP | cytosol | 2.7.2.11 | pak:HMPREF0675_3898 | -
rxn34567_c: Glutamate-5-Semialdehyde Dehydrogenase, Glyoxysome | NADPH + H+ + L-Glutamyl 5-phosphate -> NADP + Phosphate + L-Glutamate5-semialdehyde | cytosol | 1.2.1.41 | pak:HMPREF0675_3899 | -
rxn33820_c: L-Glutamate 5-semialdehyde:NAD+ oxidoreductase | L-Glutamate5-semialdehyde + H2O + NAD <-> NADH + L-Glutamate + 2 H+ | cytosol | 1.2.1.88, 1.5.1.12 | pak:HMPREF0675_3686 or brn:D1F64_02990 | -
rxn33610_c: Amino-Acid N-Acetyltransferase | Acetyl-CoA + L-Glutamate -> N-Acetyl-L-glutamate + CoA + H+ | cytosol | 2.3.1.1 | pos:DT070_16340 or pak:HMPREF0675_4394 or vbo:CKY39_00080 | -
rxn33132_c: 4-Aminobutyraldehyde:NAD+ oxidoreductase | 4-Aminobutanal + H2O + NADP <-> GABA + NADPH + 2 H+ | cytosol | 1.2.1.3 | sld:T261_0279 | -
rxn30209_c: 1-pyrroline dehydrogenase | H2O + NAD + 4-Aminobutanal <-> NADH + 2 H+ + GABA | cytosol | 1.2.1.-, 1.2.1.19, 1.2.1.3 | sld:T261_0279 | -
rxn03424_c: L-erythro-4-Hydroxyglutamate:NAD+ oxidoreductase | 4-Hydroxy-L-glutamate + NADH + 2 H+ <-> L-4-Hydroxyglutamatesemialdehyde + H2O + NAD | cytosol | 1.5.1.12, 1.5.99.8 | pak:HMPREF0675_3686 or brn:D1F64_02990 | -
rxn02090_c: Creatinine iminohydrolase | Creatinine + H2O + H+ <-> N-Methylhydantoin + NH3 | cytosol | 3.5.4.1, 3.5.4.21 | sfa:Sfla_2548 | -
rxn00002_c: Urea-1-carboxylate amidohydrolase | Allophanate + H2O + 3 H+ -> 2 CO2 + 2 NH3 | cytosol | 3.5.1.54 | acb:A1S_1269 | -
rxn30397_c: HPROa | trans-4-Hydroxy-L-proline + NAD <-> 3-Hydroxy-L-1-pyrroline-5-carboxylate + NADH + 2 H+ | cytosol | 1.5.1.2 | pac:PPA0319 or acij:JS278_00711 | -
rxn30398_c: L-hydroxyproline dehydrogenase (NADP) | NADP + trans-4-Hydroxy-L-proline <-> NADPH + 2 H+ + 3-Hydroxy-L-1-pyrroline-5-carboxylate | cytosol | 1.5.1.2 | pac:PPA0319 or acij:JS278_00711 | -
rxn33448_c: ARGININE-DEIMINASE-RXN | H2O + L-Arginine -> NH3 + Citrulline | cytosol | 3.5.3.6 | pak:HMPREF0675_3644 | -

Genes: bac:BamMC406_5161, bsed:DN745_04490, lagg:B0E33_10030, vei:Veis_0353, pac:PPA2054, paw:PAZ_c21420, pak:HMPREF0675_3898, pos:DT070_16340, pak:HMPREF0675_4394, vbo:CKY39_00080, pac:PPA1348, sld:T261_0279, pak:HMPREF0675_3699, pak:HMPREF0675_3686, brn:D1F64_02990, pak:HMPREF0675_4395, hdi:HDIA_0807, pak:HMPREF0675_4392, sfa:Sfla_2548, pnu:Pnuc_1664, pak:HMPREF0675_5353, acb:A1S_1269, nsh:GXM_10276, pak:HMPREF0675_3297, car:cauri_1343, pac:PPA0319, acij:JS278_00711, pac:PPA0584, pak:HMPREF0675_3899, pak:HMPREF0675_3644